Nucleotide salvage pathway in Mycobacterium abscessus M159
Subsystem of AGORA2 Mycobacterium abscessus M159, a genome-scale metabolic model of Mycobacterium abscessus M159, version 2.01. It holds 4 reactions and 4 genes.
Reactions are grouped by the subsystem they have in other AGORA2 strains.

reaction | equation | compartment | EC | gene rule | PMID
Adenine Phosphoribosyltransferase | Adenine + 5-Phospho-alpha-D-ribose 1-diphosphate -> AMP + Diphosphate | cytoplasm | 2.4.2.7, 2.4.2.8 | UUI_RS0109015 | -
Guanine Phosphoribosyltransferase | Guanine + 5-Phospho-alpha-D-ribose 1-diphosphate -> GMP + Diphosphate | cytoplasm | 2.4.2.22, 2.4.2.7, 2.4.2.8 | UUI_RS0105965 | -
Hypoxanthine Phosphoribosyltransferase (Hypoxanthine) | Hypoxanthine + 5-Phospho-alpha-D-ribose 1-diphosphate -> IMP + Diphosphate | cytoplasm | 2.4.2.8 | UUI_RS0105965 | -
uracil phosphoribosyltransferase | 5-Phospho-alpha-D-ribose 1-diphosphate + uracil -> Diphosphate + UMP | cytoplasm | 2.4.2.9 | UUI_RS0108790 and (UUI_RS0108790 or UUI_RS0115860) | -